One subsystem of Yersinia_pestis_CO92_SEED_model (yw595/SEED), a genome-scale metabolic model of Yersinia pestis CO92: 10 reactions and 8 genes.

reaction | equation | compartment | EC | gene rule | PMID
ATP:pyridoxal 5'-phosphotransferase | ATP + Pyridoxal <=> ADP + Pyridoxal phosphate | cytosol | 2.7.1.35 | peg.2420 | -
D-erythrose 4-phosphate:NAD+ oxidoreductase | H2O + NAD + D-Erythrose4-phosphate <=> NADH + 2 H+ + 4-Phosphoerythronate | cytosol | 1.2.1.72 | (peg.1056) or (peg.2218) | -
4-phospho-D-erythronate:NAD+ 2-oxidoreductase | NAD + 4-Phosphoerythronate <=> NADH + H+ + 2-Oxo-3-hydroxy-4-phosphobutanoate | cytosol | 1.1.1.290 | peg.2796 | -
O-Phospho-4-hydroxy-L-threonine:2-oxoglutarate aminotransferase | 2-Oxoglutarate + 4-(Phosphonooxy)-threonine <=> L-Glutamate + 2-Oxo-3-hydroxy-4-phosphobutanoate | cytosol | 2.6.1.52 | peg.1498 | -
ATP:pyridoxal 5'-phosphotransferase | ATP + PM <=> ADP + Pyridoxamine phosphate | cytosol | 2.7.1.35 | peg.2420 | -
Pyridoxamine-5'-phosphate:oxygen oxidoreductase (deaminating) | H2O + O2 + Pyridoxamine phosphate => NH3 + Pyridoxal phosphate + H2O2 | cytosol | 1.4.3.5 | peg.2422 | -
ATP:pyridoxal 5'-phosphotransferase | ATP + Pyridoxol <=> ADP + Pyridoxine phosphate | cytosol | 2.7.1.-, 2.7.1.35 | peg.2420 | -
Pyridoxine 5-phosphate:oxygen oxidoreductase (deaminating) | O2 + Pyridoxine phosphate => Pyridoxal phosphate + H2O2 | cytosol | 1.4.3.5 | peg.2422 | -
pyridoxine 5'-phosphate synthase | 1-deoxy-D-xylulose5-phosphate + 3-Amino-2-oxopropyl phosphate => 2 H2O + Phosphate + 2 H+ + Pyridoxine phosphate | cytosol | 2.6.99.2 | peg.2946 | -
NAD-dependent threonine 4-phosphate dehydrogenase | NAD + 4-(Phosphonooxy)-threonine <=> NADH + H+ + 2-Amino-3-oxo-4-phosphonooxybutyrate | cytosol | 1.1.1.262 | peg.652 | -

Genes: peg.2420, peg.1056, peg.2218, peg.2422, peg.1498, peg.2946, peg.652, peg.2796

Subsystem: Pyridoxin (Vitamin B6) Biosynthesis